A KEGG organism pathway
Organism: Listeria monocytogenes CLIP 80459 (serotype 4b) (Prokaryotes > Bacteria > Bacilli > Listeria)
Projected from a reference pathway through KEGG orthologs, so not all of it need apply to this organism.

Reactions:
  D-Glucose 1-phosphate <=> D-Glucose 6-phosphate (R08639, EC 5.4.2.2). Catalysed by phosphoglucomutase: Lm4b_02444.
  1D-myo-Inositol 3-phosphate => myo-Inositol. 1D-myo-Inositol 3-phosphate + H2O <=> myo-Inositol + Orthophosphate (R01187, EC 3.1.3.25). Catalysed by myo-inositol-1(or 4)-monophosphatase: Lm4b_01082.
  D-Glucose => D-Glucose 6-phosphate. ATP + D-Glucose <=> ADP + D-Glucose 6-phosphate (R00299, EC 2.7.1.2). Catalysed by glucokinase: Lm4b_01347.

Name of this pathway: Streptomycin biosynthesis - Listeria monocytogenes CLIP 80459 (serotype 4b)
KEGG pathway lmc00521
Class: Metabolism > Biosynthesis of other secondary metabolites
